One subsystem of 699034.5 (emmamglass/PATHGENN), a genome-scale metabolic model of Clostridioides difficile BI1: 40 reactions and 47 genes.
The model file names no subsystems; reactions are grouped by the subsystem or pathway that their identifiers have in BiGG, VMH, KEGG or MetaCyc, so a group may be only a fragment of its pathway.
Identifiers like ncn:BZZ01_15460 are KEGG genes, often of other species, which seem to stand in for this genome's matching genes.

1. (S)-4-Amino-5-oxopentanoate 4,5-aminomutase, EC 5.4.3.8
   L-Glutamate1-semialdehyde <-> 5-Aminolevulinate  (cytosol)
   Genes: ncn:BZZ01_15460

2. 5-Aminolevulinate hydro-lyase(adding 5-aminolevulinate and, EC 4.2.1.24
   2 5-Aminolevulinate -> 2 H2O + H+ + Porphobilinogen  (cytosol)
   Genes: cdc:CD196_3195

3. (4-[2-carboxyethyl]-3-[carboxymethyl]pyrrol-2-yl)methyltransferase (hydrolysing), EC 2.5.1.61, 4.3.1.8
   4 Porphobilinogen + H2O -> 4 NH3 + Hydroxymethylbilane  (cytosol)
   Genes: cdc:CD196_3197

4. Hydroxymethylbilane hydro-lyase(cyclizing), EC 4.2.1.75
   Hydroxymethylbilane <-> UroporphyrinogenIII + H2O  (cytosol)
   Genes: ial:IALB_0540 or cdc:CD196_3196

5. Uroporphyrinogen Iii Decarboxylase, EC 4.1.1.37
   4 H+ + UroporphyrinogenIII -> 4 CO2 + CoproporphyrinogenIII  (cytosol)
   Genes: cdc:CD196_1655

6. Coproporphyrinogen-Iii:S-Adenosyl-L-Methionine Oxidoreductase(Decarboxylating), EC 1.3.98.3, 1.3.99.22
   CoproporphyrinogenIII + 2 S-Adenosyl-L-methionine <-> 2 5'-Deoxyadenosine + 2 CO2 + 2 L-Methionine + ProtoporphyrinogenIX  (cytosol)
   Genes: roc:HF520_03170 or grl:LPB144_08830 or hhl:Halha_1844 or spoa:EQM13_11470

7. protoporphyrinogen IX:menaquinone oxidoreductase, EC 1.3.5.3
   ProtoporphyrinogenIX + 3 mql7 <-> Protoporphyrin + 3 Menaquinol  (cytosol)
   Genes: mhaz:BHR79_08075 or cdc:CD196_1602

8. Magnesium-protoporphyrin IX chelatase, EC 6.6.1.1
   Mg + H2O + ATP + Protoporphyrin <-> Mg-protoporphyrin IX + ADP + Phosphate + 3 H+  (cytosol)
   Genes: cyb:CYB_0714

9. Uroporphyrinogen Methyltransferase, EC 2.1.1.107
   2 S-Adenosyl-L-methionine + UroporphyrinogenIII <-> 2 S-Adenosyl-homocysteine + H+ + Precorrin 2  (cytosol)
   Genes: cdc:CD196_3196

10. S-Adenosyl-L-methionine:precorrin-3B C17-methyltransferase, EC 2.1.1.131
   Precorrin 3B + S-Adenosyl-L-methionine <-> Precorrin 4 + S-Adenosyl-homocysteine + 2 H+  (cytosol)
   Genes: fgo:C4N16_00305 or cdc:CD196_3200

11. precorrin-3B C17-methyltransferase, EC 2.1.1.131
   Cobalt-precorrin 3 + S-Adenosyl-L-methionine <-> Cobalt-precorrin 4 + S-Adenosyl-homocysteine + H+  (cytosol)
   Genes: fgo:C4N16_00305 or cdc:CD196_3200

12. S-Adenosyl-L-Methionine:Cobalt-Precorrin-5B (C1)-Methyltransferase, EC 2.1.1.195
   Cobalt-precorrin 5B + S-Adenosyl-L-methionine <-> Cobalt-precorrin 6 + S-Adenosyl-homocysteine + H+  (cytosol)
   Genes: cdc:CD196_3205 or shi:Shel_21220 or fpa:FPR_29210 or fpr:FP2_02770 or pth:PTH_0951

13. S-adenosyl-L-methionine:precorrin-4 C11 methyltransferase, EC 2.1.1.133
   S-Adenosyl-L-methionine + Precorrin 4 <-> Precorrin 5 + S-Adenosyl-homocysteine + H+  (cytosol)
   Genes: cdf:CD630_34260

14. Precorrin-4 C11-Methyltransferase, EC 2.1.1.133
   S-Adenosyl-L-methionine + Cobalt-precorrin 4 <-> S-Adenosyl-homocysteine + Cobalt-precorrin 5  (cytosol)
   Genes: cdf:CD630_34260

15. Cobalt-Precorrin5A Hydrolase, EC 3.7.1.12
   Cobalt-precorrin 5 + H2O <-> H+ + Acetaldehyde + Cobalt-precorrin 5B  (cytosol)
   Genes: cdc:CD196_3201

16. precorrin-6A reductase, EC 1.3.1.54
   NADPH + 2 H+ + Cobalt-precorrin 6 <-> Cobalt-precorrin 6B + NADP  (cytosol)
   Genes: cdf:CD630_34230

17. S-Adenosyl-L-methionine:uroporphyrin-III C-methyltransferase, EC 1.3.1.76
   Precorrin 2 + NAD <-> NADH + 2 H+ + Sirohydrochlorin  (cytosol)
   Genes: cdc:CD196_3194

18. Sirohydrochlorin Ferrochelatase, EC 4.99.1.4
   Sirohydrochlorin + Fe2+ <-> Siroheme + 2 H+  (cytosol)
   Genes: cdc:CD196_3194

19. Anaerobic Cobalt Chelatase, EC 4.99.1.3
   Co2+ + Sirohydrochlorin <-> Cobalt-precorrin 2 + 2 H+  (cytosol)
   Genes: kal:KALB_1452 or cdc:CD196_3198

20. Ferroxidase, Iron Ii:Oxygen Oxidoreductase, EC 1.16.3.1
   O2 + 4 Fe2+ + 4 H+ <-> 4 fe3 + 2 H2O  (cytosol)
   Genes: tep:TepRe1_0133 or cdc:CD196_2709 or saci:Sinac_7157 or hcv:FTV88_2344

21. CobT, EC 2.4.2.21
   Dimethylbenzimidazole + Nicotinate ribonucleotide <-> alpha-Ribazole 5'-phosphate + H+ + Niacin  (cytosol)
   Genes: cdf:CD630_34390

22. alpha-ribazole 5-phosphate phosphatase, EC 3.1.3.73
   H2O + alpha-Ribazole 5'-phosphate -> alpha-Ribazole + Phosphate  (cytosol)
   Genes: thep:DYI95_010310 or cdc:CD196_3212

23. Cobs, EC 2.7.8.26
   alpha-Ribazole + Adenosylcobinamide-GDP <-> Calomide + H+ + GMP  (cytosol)
   Genes: cdc:CD196_3213

24. Atp:Cob(I)Alamin Co-Beta-Adenosyltransferase, EC 2.5.1.17
   Cbl + ATP <-> Triphosphate + Calomide  (cytosol)
   Genes: cdc:CD196_1794

25. precorrin-8X methylmutase, EC 5.4.1.2, 5.4.99.60
   Cobalt-precorrin 8 <-> Cobyrinate + H+  (cytosol)
   Genes: cdf:CD630_34300

26. Cobyrinate:L-Glutamine Amido-Ligase (Adp-Forming), EC 6.3.5.11
   2 H2O + 2 ATP + 2 L-Glutamine + Cobyrinate <-> 2 ADP + 2 Phosphate + 2 L-Glutamate + 2 H+ + Cob(II)yrinate diamide  (cytosol)
   Genes: cdc:CD196_3210

27. adenosylcobyric acid synthase (glutamine-hydrolysing), EC 6.3.5.10
   Adenosyl cobyrinate diamide + 4 H2O + 4 ATP + 4 L-Glutamine <-> Adenosylcobyric acid + 4 ADP + 4 Phosphate + 4 L-Glutamate + 4 H+  (cytosol)
   Genes: cdf:CD630_34350

28. rxn06887, EC 6.3.5.9
   2 H2O + 2 ATP + 2 L-Glutamine + Hydrogenobyrinate <-> 2 ADP + 2 Phosphate + 2 L-Glutamate + 2 H+ + Hydrogenobyrinate diamide  (cytosol)
   Genes: cdc:CD196_3210

29. Hydrogenobyrinic-Acid-A,C-Diamide:Cobalt Cobalt-Ligase (Adp-Forming), EC 6.6.1.2
   Co2+ + Hydrogenobyrinate diamide + H2O + ATP <-> Cob(II)yrinate diamide + ADP + Phosphate + 5 H+  (cytosol)
   Genes: ruk:A4V00_03225

30. Adenosylcobinamide-Phosphate Synthase, EC 6.3.1.10
   (R)-1-Aminopropan-2-yl phosphate + ATP + Adenosylcobyric acid <-> ADP + Phosphate + H+ + Adenosyl cobinamide phosphate  (cytosol)
   Genes: thv:ADU37_CDS17790 or cdc:CD196_3209

31. Adenosyl cobinamide phosphate guanyltransferase, EC 2.7.7.62
   Adenosyl cobinamide phosphate + GTP <-> Adenosylcobinamide-GDP + PPi  (cytosol)
   Genes: nid:NPIRD3C_0475 or cdf:CD630_34380

32. rxn04413, EC 2.7.1.156
   GTP + Adenosyl cobinamide <-> GDP + H+ + Adenosyl cobinamide phosphate  (cytosol)
   Genes: cdf:CD630_34380

33. Adenosyl cobinamide kinase, EC 2.7.1.156
   Adenosyl cobinamide + ATP <-> Adenosyl cobinamide phosphate + ADP + H+  (cytosol)
   Genes: cdf:CD630_34380

34. adenosylcobyric acid:(R)-1-aminopropan-2-ol ligase (ADP-forming), EC 6.3.1.10
   1-Aminopropan-2-ol + ATP + Adenosylcobyric acid <-> Adenosyl cobinamide + ADP + Phosphate + H+  (cytosol)
   Genes: thv:ADU37_CDS17790 or cdc:CD196_3209

35. Precorrin 8X 11,12-methylmutase, EC 5.4.1.2, 5.4.99.61
   Precorrin 8 + 3 H+ <-> Hydrogenobyrinate  (cytosol)
   Genes: cdf:CD630_34300

36. threonine-phosphate synthase, EC 2.7.1.-, 2.7.1.177
   ATP + L-Threonine <-> L-Threonine phosphate + ADP + H+  (cytosol)
   Genes: cdc:CD196_3207

37. L-threonine-O-3-phosphate carboxy-lyase, EC 4.1.1.81
   L-Threonine phosphate + H+ -> CO2 + (R)-1-Aminopropan-2-yl phosphate  (cytosol)
   Genes: cdc:CD196_2533 or cdc:CD196_3208

38. RXN-10642, EC 4.1.1.37
   UroporphyrinogenI + 4 H+ -> CoproporphyrinogenI + 4 CO2  (cytosol)
   Genes: cdc:CD196_1655

39. Atp-Dependent Ferredoxin:Protochlorophyllide-A 7,8-Oxidoreductase, EC 1.18.-.-, 1.3.7.7
   Protochlorophyllide + H2O + ATP + H+ <-> Chlorophyllide + ADP + Phosphate  (cytosol)
   Genes: mdi:METDI5870

40. precorrin-6Y:NADP+ oxidoreductase, EC 1.3.1.54
   Precorrin 6B + NADP <-> Precorrin 6A + NADPH + H+  (cytosol)
   Genes: cdf:CD630_34230

Genes: ncn:BZZ01_15460, tep:TepRe1_0133, cdc:CD196_2709, saci:Sinac_7157, hcv:FTV88_2344, cdf:CD630_34390, ruk:A4V00_03225, ial:IALB_0540, cdc:CD196_3196, nid:NPIRD3C_0475, cdf:CD630_34380, mhaz:BHR79_08075, cdc:CD196_1602, cdf:CD630_34300, cdf:CD630_34350, thep:DYI95_010310, cdc:CD196_3212, cdc:CD196_3207, fgo:C4N16_00305, cdc:CD196_3200, cdc:CD196_3205, shi:Shel_21220, fpa:FPR_29210, fpr:FP2_02770, pth:PTH_0951, cdc:CD196_3213, cdc:CD196_3201, thv:ADU37_CDS17790, cdc:CD196_3209, roc:HF520_03170, grl:LPB144_08830, hhl:Halha_1844, spoa:EQM13_11470, cyb:CYB_0714, cdc:CD196_3194, cdc:CD196_3210, cdc:CD196_1655, cdc:CD196_2533, cdc:CD196_3208, mdi:METDI5870, kal:KALB_1452, cdc:CD196_3198, cdf:CD630_34260, cdc:CD196_1794, cdf:CD630_34230, cdc:CD196_3197, cdc:CD196_3195

Subsystem: Porphyrin and chlorophyll metabolism